Glycine, serine and threonine metabolism in Nitrosomonas eutropha C91
Subsystem of KBase model GCF_000014765.1, a genome-scale metabolic model of Nitrosomonas eutropha C91. It holds 19 reactions and 23 genes.
The model file names no subsystems; reactions are grouped by the subsystem or pathway that their identifiers have in BiGG, VMH, KEGG or MetaCyc, so a group may be only a fragment of its pathway.

reaction | equation | compartment | EC | gene rule | PMID
ATP:L-aspartate 4-phosphotransferase | ATP + L-Aspartate <=> ADP + 4-Phospho-L-aspartate | cytosol | 2.7.2.4 | NEUT_RS10595 | -
L-Aspartate-4-semialdehyde:NADP+ oxidoreductase (phosphorylating) | NADPH + H+ + 4-Phospho-L-aspartate => NADP + Phosphate + L-Aspartate4-semialdehyde | cytosol | 1.2.1.11 | NEUT_RS05840 | -
L-Homoserine:NAD+ oxidoreductase | NAD + L-Homoserine <=> NADH + H+ + L-Aspartate4-semialdehyde | cytosol | 1.1.1.3 | NEUT_RS04385 | -
L-Homoserine:NADP+ oxidoreductase | NADP + L-Homoserine <=> NADPH + H+ + L-Aspartate4-semialdehyde | cytosol | 1.1.1.3 | NEUT_RS04385 | -
ATP:(R)-glycerate 3-phosphotransferase | ATP + Glycerate <=> ADP + H+ + 3-Phosphoglycerate | cytosol | 2.7.1.31 | NEUT_RS12460 | -
3-Phospho-D-glycerate:NAD+ 2-oxidoreductase | NAD + 3-Phosphoglycerate <=> NADH + H+ + 3-Phosphonooxypyruvate | cytosol | 1.1.1.95 | NEUT_RS07955 and NEUT_RS02220 | -
3-Phosphoserine:2-oxoglutarate aminotransferase | 2-Oxoglutarate + phosphoserine <=> L-Glutamate + 3-Phosphonooxypyruvate | cytosol | 2.6.1.52 | NEUT_RS07960 | -
glycine:oxygen oxidoreductase (deaminating) | H2O + O2 + Glycine => NH3 + H2O2 + Glyoxalate | cytosol | 1.4.3.19, 1.4.3.2, 1.4.3.3 | NEUT_RS09650 | -
ATP:L-homoserine O-phosphotransferase | ATP + L-Homoserine <=> ADP + H+ + O-Phospho-L-homoserine | cytosol | 2.7.1.39 | NEUT_RS03940 | -
O-phospho-L-homoserine phosphate-lyase (adding water;L-threonine-forming) | H2O + O-Phospho-L-homoserine => Phosphate + L-Threonine | cytosol | 4.2.3.1, 4.2.99.2 | NEUT_RS04380 | -
L-threonine ammonia-lyase (2-oxobutanoate-forming) | L-Threonine => NH3 + 2-Oxobutyrate | cytosol | 4.3.1.19 | NEUT_RS05900 | -
O-phospho-L-serine phosphohydrolase | H2O + phosphoserine => Phosphate + L-Serine | cytosol | 3.1.3.3 | NEUT_RS11400 and NEUT_RS03010 | -
L-serine ammonia-lyase | L-Serine => NH3 + Pyruvate | cytosol | 4.2.1.13, 4.3.1.17, 4.3.1.19 | NEUT_RS08910 | -
L-Serine:pyruvate aminotransferase | Pyruvate + L-Serine <=> L-Alanine + Hydroxypyruvate | cytosol | 2.6.1.51 | NEUT_RS01010 | -
5,10-Methylenetetrahydrofolate:glycine hydroxymethyltransferase | H2O + Glycine + 5-10-Methylenetetrahydrofolate <=> L-Serine + Tetrahydrofolate | cytosol | 2.1.2.1 | NEUT_RS07860 | -
L-serine hydro-lyase [adding 1-C-(indol-3-yl)glycerol 3-phosphate; L-tryptophan and glyceraldehyde-3-phosphate-forming] | L-Serine + Indoleglycerol phosphate => H2O + L-Tryptophan + Glyceraldehyde3-phosphate | cytosol | 4.2.1.20 | NEUT_RS05865 and NEUT_RS05860 | -
S-aminomethyldihydrolipoylprotein:(6S)-tetrahydrofolate aminomethyltransferase (ammonia-forming) | Tetrahydrofolate + S-Aminomethyldihydrolipoylprotein => NH3 + 5-10-Methylenetetrahydrofolate + Dihydrolipolprotein | cytosol | 2.1.2.10 | NEUT_RS09915 and NEUT_RS09920 | -
dihydrolipoylprotein:NAD+ oxidoreductase | NAD + Dihydrolipolprotein <=> NADH + H+ + Lipoylprotein | cytosol | 1.8.1.4 | NEUT_RS08285 or NEUT_RS09915 or (NEUT_RS09915 and NEUT_RS09905 and NEUT_RS09910) | -
glycine:lipoylprotein oxidoreductase (decarboxylating and acceptor-aminomethylating) | Glycine + H+ + Lipoylprotein => CO2 + S-Aminomethyldihydrolipoylprotein | cytosol | 1.4.4.2 | NEUT_RS09905 or NEUT_RS09910 | -

Genes: NEUT_RS08910, NEUT_RS08285, NEUT_RS09915, NEUT_RS09905, NEUT_RS09910, NEUT_RS10595, NEUT_RS12460, NEUT_RS07860, NEUT_RS09650, NEUT_RS04385, NEUT_RS05840, NEUT_RS05900, NEUT_RS01010, NEUT_RS03940, NEUT_RS11400, NEUT_RS03010, NEUT_RS04380, NEUT_RS07955, NEUT_RS02220, NEUT_RS09920, NEUT_RS05865, NEUT_RS05860, NEUT_RS07960